One subsystem of KBase model GCF_000185965.1, a genome-scale metabolic model of Pseudoxanthomonas suwonensis 11-1: 18 reactions and 12 genes.
The model file names no subsystems; reactions are grouped by the subsystem or pathway that their identifiers have in BiGG, VMH, KEGG or MetaCyc, so a group may be only a fragment of its pathway.

reaction | equation | compartment | EC | gene rule | PMID
phosphoenolpyruvate:D-arabinose-5-phosphate C-(1-carboxyvinyl)transferase (phosphate-hydrolysing, 2-carboxy-2-oxoethyl-forming) | H2O + Phosphoenolpyruvate + D-Arabinose5-phosphate → Phosphate + 3-Deoxy-D-manno-octulosonate8-phosphate | cytosol | 2.5.1.55, 4.1.2.16 | PSESU_RS12350 | -
3-Deoxy-D-manno-octulosonate-8-phosphate 8-phosphohydrolase | H2O + 3-Deoxy-D-manno-octulosonate8-phosphate → Phosphate + KDO | cytosol | 3.1.3.45 | PSESU_RS05355 | -
CTP:3-deoxy-D-manno-octulosonate cytidylyltransferase | CTP + KDO → PPi + H+ + CMP-KDO | cytosol | 2.7.7.38 | PSESU_RS06645 | -
CMP-3-deoxy-D-manno-oct-2-ulosonate:(KDO)-lipid IVA 3-deoxy-D-manno-oct-2-ulosonate transferase | CMP-KDO + KDO-lipid IV(A) ⇌ CMP + H+ + kdo2-lipid iva | cytosol | 2.4.99.13 | PSESU_RS02130 | -
Endotoxin Synthesis (lauroyl transferase) | kdo2-lipid iva + Dodecanoyl-ACP → Lauroyl-KDO2-lipid IV(A) + ACP | cytosol | 2.3.1.-, 2.3.1.241 | PSESU_RS02125 and PSESU_RS14415 | -
Endotoxin Synthesis (myristoyl transferase) | Lauroyl-KDO2-lipid IV(A) + Myristoyl-ACP → kdo2-lipid a + ACP | cytosol | 2.3.1.- | - | -
CMP-3-deoxy-D-manno-oct-2-ulosonate:lipid IVA 3-deoxy-D-manno-oct-2-ulosonate transferase | CMP-KDO + Lipid IV(A) ⇌ CMP + H+ + KDO-lipid IV(A) | cytosol | 2.4.99.12 | PSESU_RS02130 | -
(R)-3-Hydroxytetradecanoly-[acyl-carrier-protein]:UDP-N-acetyl-glucosamine 3-O-(3-hydroxytetradecanoyl)transferase | UDP-N-acetylglucosamine + H+ + HMA → UDP-3-O-(beta-hydroxymyristoyl)-N-acetylglucosamine + ACP | cytosol | 2.3.1.129 | PSESU_RS03910 | -
UDP-3-O-[(3R)-3-hydroxymyristoyl]-N-acetylglucosamine amidohydrolase | H2O + UDP-3-O-(beta-hydroxymyristoyl)-N-acetylglucosamine ⇌ Acetate + UDP-3-O-(beta-hydroxymyristoyl)-D-glucosamine | cytosol | 3.5.1.108 | PSESU_RS03215 | -
(3R)-3-hydroxymyristoyl-[acyl-carrier protein]:UDP-3-O-[(3R)-3-hydroxymyristoyl]-alpha-D-glucosamine N-acetyltransferase | UDP-3-O-(beta-hydroxymyristoyl)-D-glucosamine + HMA → UDP-2,3-bis(3-hydroxytetradecanoyl)glucosamine + ACP | cytosol | 2.3.1.191 | PSESU_RS03920 | -
UDP-2,3-bis(3-hydroxytetradecanoyl)glucosamine:2,3-bis-(3-hydroxytetradecanoyl)-alpha-D-glucosaminyl-1-phosphate 2,3-bis(3-hydroxytetradecanoyl)-glucosaminyltransferase | UDP-2,3-bis(3-hydroxytetradecanoyl)glucosamine + Lipid X ⇌ UDP + Lipid A disaccharide | cytosol | 2.4.1.182 | PSESU_RS03905 | -
ATP:2,3,2',3'-tetrakis(3-hydroxytetradecanoyl)-D-glucosaminyl-beta-D-1,6-glucosaminyl-alpha-phosphate 4-O'-phosphotransferase | ATP + Lipid A disaccharide ⇌ ADP + H+ + Lipid IV(A) | cytosol | 2.7.1.130 | PSESU_RS06640 | -
UDP-2,3-bis[(3R)-3-hydroxymyristoyl]-alpha-D-glucosamine 2,3-bis[(3R)-3-hydroxymyristoyl]-beta-D-glucosaminyl 1-phosphate phosphohydrolase | H2O + UDP-2,3-bis(3-hydroxytetradecanoyl)glucosamine → 2 H+ + UMP + Lipid X | cytosol | 3.6.1.54 | PSESU_RS11315 | -
D-glycero-beta-D-manno-heptose-7-phosphate aldose-ketose-isomerase | Sedoheptulose7-phosphate → D-Glycero-D-manno-heptose7-phosphate | cytosol | 5.3.1.28 | - | -
ATP:D-glycero-beta-D-manno-heptose 7-phosphate 1-phosphotransferase | ATP + D-Glycero-D-manno-heptose7-phosphate → ADP + H+ + D-Glycero-D-manno-heptose1-7-bisphosphate | cytosol | 2.7.1.167 | - | -
D-glycero-beta-D-manno-heptose 1,7-bisphosphate 7-phosphohydrolase | H2O + D-Glycero-D-manno-heptose1-7-bisphosphate → Phosphate + D-Glycero-D-manno-heptose1-phosphate | cytosol | 3.1.3.82 | - | -
ATP:D-glycero-beta-D-manno-heptose 1-phosphate adenylyltransferase | ATP + D-Glycero-D-manno-heptose1-phosphate → PPi + ADP-D-glycero-D-manno-heptose | cytosol | 2.7.7.70 | - | -
ADP-D-glycero-D-manno-heptose 6-epimerase | ADP-D-glycero-D-manno-heptose → ADP-L-glycero-D-manno-heptose | cytosol | 5.1.3.20 | - | -

Genes: PSESU_RS06640, PSESU_RS12350, PSESU_RS05355, PSESU_RS03905, PSESU_RS03920, PSESU_RS03215, PSESU_RS06645, PSESU_RS02125, PSESU_RS14415, PSESU_RS02130, PSESU_RS03910, PSESU_RS11315

Subsystem: Lipopolysaccharide biosynthesis